Eicosanoid metabolism in Homo sapiens
Subsystem of blankName (saracardoso/Metabolic_Models), a genome-scale metabolic model of Homo sapiens. It holds 30 reactions and 32 genes.

1. MAR08545, EC 1.13.11.-
   arachidonate + O2 → 12(R)-HPETE  (cytosol)
   Genes: ALOX12B
   KEGG R07038; MetaNetX MNXR95778

2. MAR08546
   (13E)-11alpha-hydroxy-9,15-dioxoprost-13-enoate + H+ + NADPH ⇌ NADP+ + prostaglandin E1  (cytosol)
   Genes: DHRS4 or CBR1 or CBR3
   KEGG R04552; MetaNetX MNXR96490

3. MAR08547
   H2O + leukotriene C4 → glycine + leukotriene F4  (cytosol)
   Rhea 50743, 50740; MetaNetX MNXR101247 Closed in the default model.

4. MAR08552
   H2O + LTD4 ⇌ glycine + leukotriene E4  (cytosol)
   KEGG R05055; MetaNetX MNXR101249

5. MAR08549
   H2O + leukotriene F4 ⇌ glutamate + leukotriene E4  (cytosol)
   KEGG R05207; MetaNetX MNXR100135

6. MAR08550, EC 4.4.1.20
   GSH + leukotriene A4 → leukotriene C4  (endoplasmic reticulum)
   Genes: LTC4S
   Rhea 17619, 17617; KEGG R03059; MetaNetX MNXR101248 Closed in the default model.

7. MAR08548, EC 2.3.2.2
   H2O + leukotriene C4 → glutamate + LTD4  (endoplasmic reticulum)
   Genes: GGT5 or GGT1 or GGTLC2 or GGT7 or GGT2P or GGTLC1 or GGT6
   KEGG R09875; MetaNetX MNXR100134 Closed in the default model.

8. MAR08554, EC 1.14.14.1
   arachidonate + H+ + NADPH + O2 → 12-hydroxy-arachidonate + H2O + NADP+  (endoplasmic reticulum)
   Genes: CYP2F1
   MetaNetX MNXR102289

9. MAR08555, EC 1.14.14.1
   arachidonate + H+ + NADPH + O2 → 18-hydroxy-arachidonate + H2O + NADP+  (endoplasmic reticulum)
   Genes: CYP4F8
   MetaNetX MNXR102293

10. MAR08556, EC 1.14.14.1
   arachidonate + H+ + NADPH + O2 → 10-HETE + H2O + NADP+  (endoplasmic reticulum)
   Genes: CYP4F12
   MetaNetX MNXR102290

11. MAR08557, EC 1.14.99.1
   arachidonate + H+ + NADPH + 2 O2 → H2O + NADP+ + prostaglandin H2  (cytosol)
   Genes: PTGS2 or PTGS1
   MetaNetX MNXR102588 Closed in the default model.

12. MAR08558, EC 1.14.99.1
   arachidonate + H+ + NADPH + 2 O2 → H2O + NADP+ + prostaglandin H2  (endoplasmic reticulum)
   Genes: PTGS2 or PTGS1
   MetaNetX MNXR102588 Closed in the default model.

13. MAR08559, EC 5.3.99.2
   prostaglandin D2 ⇌ prostaglandin H2  (endoplasmic reticulum)
   Genes: PTGDS or HPGDS
   Rhea 10603, 10600; KEGG R02266; MetaNetX MNXR102533

14. MAR08560, EC 5.3.99.3
   prostaglandin E2 ⇌ prostaglandin H2  (endoplasmic reticulum)
   Genes: PTGES3 or PTGES2 or PTGES
   Rhea 12896, 12893; KEGG R02265; MetaNetX MNXR102534

15. MAR08561
   20-OH-LTB4 + O2 → 20-COOH-LTB4 + H+ + H2O  (endoplasmic reticulum)
   MetaNetX MNXR102299 Closed in the default model.

16. Cytochrome P450 Leukotriene B4
   20-OH-LTB4 + NADPH + 1.5 O2 → 20-COOH-LTB4 + 2 H2O + NADP+  (endoplasmic reticulum)
   Evidence: PMID 11160764, 2172735, 3001504
   MetaNetX MNXR102299 Closed in the default model.

17. RE2078M
   prostaglandin E2 → H2O + prostaglandin A2  (mitochondria)
   Evidence: PMID 10200320, 234423
   Rhea 50539, 50536; MetaNetX MNXR103605 Closed in the default model.

18. Long-Chain-Fatty-Acid- Coenzyme A Ligase, EC 6.2.1.3
   6,7-dihydro-5-oxo-12-epi-LTB4 + ATP + CoA ⇌ 5-oxo-12(R)-hydroxy-eicosa-(8E,10E,14Z)-trienoyl-CoA + AMP + PPi  (mitochondria)
   Genes: ACSL4 or ACSL3 or ACSL1 or ACSL6 or ACSL5
   Evidence: PMID 9784915
   MetaNetX MNXR103874

19. Long-Chain-Fatty-Acid- Coenzyme A Ligase, EC 6.2.1.3
   6,7-dihydro-5-oxo-12-epi-LTB4 + ATP + CoA → 5-oxo-12(R)-hydroxy-eicosa-(8E,10E,14Z)-trienoyl-CoA + AMP + PPi  (endoplasmic reticulum)
   Genes: ACSL4 or ACSL3 or SLC27A2 or ACSL1 or ACSL6 or ACSL5
   Evidence: PMID 9784915
   MetaNetX MNXR103874 Closed in the default model.

20. Long-Chain-Fatty-Acid- Coenzyme A Ligase, EC 6.2.1.3
   6,7-dihydro-5-oxo-12-epi-LTB4 + ATP + CoA ⇌ 5-oxo-12(R)-hydroxy-eicosa-(8E,10E,14Z)-trienoyl-CoA + AMP + PPi  (peroxisome)
   Genes: ACSL4 or ACSL3 or SLC27A2 or ACSL1 or ACSL6 or ACSL5
   Evidence: PMID 9784915
   MetaNetX MNXR103874

21. RE3421R
   prostaglandin J2 → delta-12-prostaglandin J2  (endoplasmic reticulum)
   Evidence: PMID 11786541, 8521498
   MetaNetX MNXR103894 Closed in the default model.

22. Leukotriene-B4 20-Monooxygenase, EC 1.14.13.30
   10,11-dihydro-12-epi-LTB4 + H+ + NADPH + O2 → 20-OH-10,11-dihydro-LTB4 + H2O + NADP+  (cytosol)
   Evidence: PMID 8244977, 9862787
   MetaNetX MNXR103902

23. Leukotriene-B4 20-Monooxygenase, EC 1.14.13.30
   H+ + NADPH + O2 + 10,11-dihydro-12-epi-LTB4 → 20-OH-10,11-dihydro-LTB4 + H2O + NADP+  (endoplasmic reticulum)
   Genes: CYP4F22 or CYP4F2 or CYP4F3
   Evidence: PMID 8244977, 9862787
   MetaNetX MNXR103902 Closed in the default model.

24. Long-Chain-Fatty-Acid- Coenzyme A Ligase, EC 6.2.1.3
   10,11-dihydro-12-epi-LTB4 + ATP + CoA → 10,11-dihydro-LTB4-CoA + AMP + PPi  (mitochondria)
   Genes: ACSL4 or ACSL3 or ACSL1 or ACSL6 or ACSL5
   Evidence: PMID 9784915
   MetaNetX MNXR103911 Closed in the default model.

25. Long-Chain-Fatty-Acid- Coenzyme A Ligase, EC 6.2.1.3
   ATP + CoA + 10,11-dihydro-12-epi-LTB4 → 10,11-dihydro-LTB4-CoA + AMP + PPi  (endoplasmic reticulum)
   Genes: ACSL4 or ACSL3 or SLC27A2 or ACSL1 or ACSL6 or ACSL5
   Evidence: PMID 9784915
   MetaNetX MNXR103911 Closed in the default model.

26. Long-Chain-Fatty-Acid- Coenzyme A Ligase, EC 6.2.1.3
   10,11-dihydro-12-epi-LTB4 + ATP + CoA ⇌ 10,11-dihydro-LTB4-CoA + AMP + PPi  (peroxisome)
   Genes: ACSL4 or ACSL3 or SLC27A2 or ACSL1 or ACSL6 or ACSL5
   Evidence: PMID 9784915
   MetaNetX MNXR103911

27. RE3452C
   3 arachidonate + 5 H+ + 5 O2- → 3 12-peroxy-(5Z,8Z,10E,14Z)-eicosatetraenoate + 4 H2O  (cytosol)
   Evidence: PMID 2123555

28. RE3490C, EC 3.1.2.2
   15(S)-HPETE → 15(S)-HEPE + H2O  (cytosol)
   Evidence: PMID 11034610
   MetaNetX MNXR103924 Closed in the default model.

29. Formation of 15-Keto-Prostaglandin F2A, EC 1.1.1.141, 1.1.1.196
   NAD+ + prostaglandin F2alpha ⇌ H+ + NADH + 15-Keto-Prostaglandin F2A  (cytosol)
   Genes: HPGD
   Evidence: PMID 21962087

30. Formation of Thromboxane B2
   H2O + thromboxane A2 ⇌ thromboxane B2  (cytosol)
   Evidence: PMID 21962087
   MetaNetX MNXR104982